Model Exported from COBRA Toolbox (emilpaulitz/PCM): MetaCyc:salicylate biosynthesis I
Organism: an organism or community that the file does not name
4 reactions and 2 genes.

- 2 H+, proton + Chorismate + 2.85024 prot_Q9M9V6 => Isochorismate in the chloroplast. chorismate hydroxymutase (EC 5.4.4.2), encoded by At1g18870.
- Isochorismate + 9.62747 prot_Q9M9V6 => 2 H+, proton + Chorismate in the chloroplast. chorismate hydroxymutase (reversible) (EC 5.4.4.2), encoded by At1g18870.
- 2 H+, proton + Chorismate + 2.85887 prot_Q9S7H8 => Isochorismate in the chloroplast. chorismate hydroxymutase (EC 5.4.4.2), encoded by At1g74710.
- Isochorismate + 9.65664 prot_Q9S7H8 => 2 H+, proton + Chorismate in the chloroplast. chorismate hydroxymutase (reversible) (EC 5.4.4.2), encoded by At1g74710.